Pathway: Pantothenate and CoA biosynthesis - Escherichia coli B REL606
KEGG pathway ebr00770
Organism: Escherichia coli B REL606 (Prokaryotes > Bacteria > Enterobacteria > Escherichia)
Genes are placed on KEGG's reference pathway by orthology. The organism may not use every step.
Class: Metabolism > Metabolism of cofactors and vitamins

Pantothenate biosynthesis, valine/L-aspartate => pantothenate (module M00119, complete in this genome)
1) L-Valine <=> 3-Methyl-2-oxobutanoic acid. L-Valine + 2-Oxoglutarate <=> 3-Methyl-2-oxobutanoic acid + L-Glutamate (R01214, EC 2.6.1.42). Catalysed by branched-chain amino acid aminotransferase: ilvE (ECB_03648).
2) 3-Methyl-2-oxobutanoic acid => 2-Dehydropantoate. 5,10-Methylenetetrahydrofolate + 3-Methyl-2-oxobutanoic acid + H2O <=> Tetrahydrofolate + 2-Dehydropantoate (R01226, EC 2.1.2.11). Catalysed by 3-methyl-2-oxobutanoate hydroxymethyltransferase: panB (ECB_00133).
3) 2-Dehydropantoate <=> (R)-Pantoate. (R)-Pantoate + NADP+ <=> 2-Dehydropantoate + NADPH + H+ (R02472, EC 1.1.1.169). Catalysed by 2-dehydropantoate 2-reductase: apbA (ECB_00373).
4) New starting compound: L-Aspartate => beta-Alanine. L-Aspartate <=> beta-Alanine + CO2 (R00489, EC 4.1.1.11). Catalysed by aspartate 1-decarboxylase: panD (ECB_00130).
5) (R)-Pantoate + beta-Alanine => Pantothenate. ATP + (R)-Pantoate + beta-Alanine <=> AMP + Diphosphate + Pantothenate (R02473, EC 6.3.2.1). Catalysed by pantoate--beta-alanine ligase: panC (ECB_00132).

Coenzyme A biosynthesis, pantothenate => CoA (module M00120, complete in this genome)
1) Pantothenate => D-4'-Phosphopantothenate. ATP + Pantothenate <=> ADP + D-4'-Phosphopantothenate (R03018, EC 2.7.1.33). Catalysed by type I pantothenate kinase: coaA (ECB_03855).
2) D-4'-Phosphopantothenate => (R)-4'-Phosphopantothenoyl-L-cysteine. CTP + D-4'-Phosphopantothenate + L-Cysteine <=> CMP + Diphosphate + (R)-4'-Phosphopantothenoyl-L-cysteine (R04231, EC 6.3.2.5). Catalysed by phosphopantothenoylcysteine decarboxylase / phosphopantothenate---cysteine ligase: dfp (ECB_03496).
3) (R)-4'-Phosphopantothenoyl-L-cysteine => Pantetheine 4'-phosphate. (R)-4'-Phosphopantothenoyl-L-cysteine <=> Pantetheine 4'-phosphate + CO2 (R03269, EC 4.1.1.36). Catalysed by phosphopantothenoylcysteine decarboxylase / phosphopantothenate---cysteine ligase: dfp.
4) Pantetheine 4'-phosphate <=> Dephospho-CoA. ATP + Pantetheine 4'-phosphate <=> Diphosphate + Dephospho-CoA (R03035, EC 2.7.7.3). Catalysed by pantetheine-phosphate adenylyltransferase: coaD (ECB_03491).
5) Dephospho-CoA => CoA. ATP + Dephospho-CoA <=> ADP + CoA (R00130, EC 2.7.1.24). Catalysed by dephospho-CoA kinase: coaE (ECB_00103).

Further reactions
* Pantetheine 4'-phosphate <=> Dephospho-CoA. Dephospho-CoA + H2O <=> Pantetheine 4'-phosphate + AMP (R03036, EC 3.6.1.9). Catalysed by nucleoside triphosphate diphosphatase: mazG (ECB_02626).
* CoA + Apo-[acyl-carrier protein] => Acyl-carrier protein + Adenosine 3',5'-bisphosphate. CoA + Apo-[acyl-carrier protein] <=> Adenosine 3',5'-bisphosphate + Acyl-carrier protein (R01625, EC 2.7.8.7, 2.7.8.-). Catalysed by holo-[acyl-carrier protein] synthase: acpS (ECB_02457); enterobactin synthetase component D / holo-[acyl-carrier protein] synthase: entD (ECB_00549); 4'-phosphopantetheinyl transferase: acpT (ECB_03324).
* Pyruvate => (S)-2-Acetolactate. (S)-2-Acetolactate + CO2 <=> 2 Pyruvate (R00226, EC 2.2.1.6). Catalysed by acetolactate synthase I/II/III large subunit: ilvI (ECB_00079), ilvB (ECB_03555), ilvG (ECB_03646); acetolactate synthase I/III small subunit: ilvH (ECB_00080), ilvN (ECB_03554); acetolactate synthase II small subunit: ilvM (ECB_03647).
* (S)-2-Acetolactate => (R)-2,3-Dihydroxy-3-methylbutanoate. (R)-2,3-Dihydroxy-3-methylbutanoate + NADP+ <=> (S)-2-Acetolactate + NADPH + H+ (R04439, EC 1.1.1.86). Catalysed by ketol-acid reductoisomerase: ilvC (ECB_03652).
* (R)-2,3-Dihydroxy-3-methylbutanoate => 3-Methyl-2-oxobutanoic acid. (R)-2,3-Dihydroxy-3-methylbutanoate <=> 3-Methyl-2-oxobutanoic acid + H2O (R04441, EC 4.2.1.9). Catalysed by dihydroxy-acid dehydratase: ilvD (ECB_03649).
* 5,6-Dihydrouracil <=> Uracil. 5,6-Dihydrouracil + NAD+ <=> Uracil + NADH + H+ (R00977, EC 1.3.1.1). Catalysed by dihydropyrimidine dehydrogenase (NAD+) subunit PreT: yeiT (ECB_02075); dihydropyrimidine dehydrogenase (NAD+) subunit PreA: yeiA (ECB_02076).
* 5,6-Dihydrouracil => 3-Ureidopropionate. 5,6-Dihydrouracil + H2O <=> 3-Ureidopropionate (R02269, EC 3.5.2.2). Catalysed by dihydropyrimidinase: ygeZ (ECB_02706).
* Pantetheine => Pantetheine 4'-phosphate. ATP + Pantetheine <=> ADP + Pantetheine 4'-phosphate (R02971, EC 2.7.1.33). Catalysed by type I pantothenate kinase: coaA.
* N-((R)-Pantothenoyl)-L-cysteine => (R)-4'-Phosphopantothenoyl-L-cysteine. ATP + N-((R)-Pantothenoyl)-L-cysteine <=> ADP + (R)-4'-Phosphopantothenoyl-L-cysteine (R04391, EC 2.7.1.33). Catalysed by type I pantothenate kinase: coaA.

Modules complete in this genome
* Valine/isoleucine biosynthesis, pyruvate => valine / 2-oxobutanoate => isoleucine (M00019)
* Pantothenate biosynthesis, valine/L-aspartate => pantothenate (M00119)
* Coenzyme A biosynthesis, pantothenate => CoA (M00120)
